One subsystem of 1134454.3 (emmamglass/ProbioticsAndWomensHealth), a genome-scale metabolic model of Cutibacterium acnes HL096PA1: 6 reactions and 6 genes.
The model file names no subsystems; reactions are grouped by the subsystem or pathway that their identifiers have in BiGG, VMH, KEGG or MetaCyc, so a group may be only a fragment of its pathway.
The model names genes by KEGG entries, such as msg:MSMEI_6651. These are probably homologs, not this organism's own genes.

1. 2-phenyl-1,3-propanediol monocarbamate:NAD+ oxidoreductase, EC 1.1.1.1
   2-Phenyl-1,3-propanediol monocarbamate + NAD ⇌ 3-Carbamoyl-2-phenylpropionaldehyde + NADH + H+  (cytosol)
   Genes: msg:MSMEI_6651 or kra:Krad_2224 or wei:EQG49_11970 or reh:H16_B1699 or pac:PPA0539

2. 4-hydroxy-5-phenyltetrahydro-1,3-oxazin-2-one:NAD+ oxidoreductase, EC 1.1.1.1
   4-Hydroxy-5-phenyltetrahydro-1,3-oxazin-2-one + NAD → 5-Phenyl-1,3-oxazinane-2,4-dione + NADH + H+  (cytosol)
   Genes: msg:MSMEI_6651 or kra:Krad_2224 or wei:EQG49_11970 or reh:H16_B1699 or pac:PPA0539

3. alcophosphamide:NAD+ oxidoreductase, EC 1.1.1.1
   Aldophosphamide + NADH + H+ ⇌ Alcophosphamide + NAD  (cytosol)
   Genes: msg:MSMEI_6651 or kra:Krad_2224 or wei:EQG49_11970 or reh:H16_B1699 or pac:PPA0539

4. Demethylcitalopram:Oxygen Oxidoreductase(Deaminating)(Flavin-Containing), EC 1.4.3.4
   Demethylcitalopram + H2O + O2 → Methanamine + Citalopram aldehyde + H2O2  (cytosol)
   Genes: pak:HMPREF0675_3297

5. Citalopram:oxygen oxidoreductase(deaminating)(flavin-containing), EC 1.4.3.4
   Citalopram + H2O + O2 ⇌ (CH3)2NH + H2O2 + Citalopram aldehyde  (cytosol)
   Genes: pak:HMPREF0675_3297

6. Didemethylcitalopram:Oxygen Oxidoreductase(Deaminating)(Flavin-Containing), EC 1.4.3.4
   Didemethylcitalopram + H2O + O2 → NH3 + H2O2 + Citalopram aldehyde  (cytosol)
   Genes: pak:HMPREF0675_3297

Genes: msg:MSMEI_6651, kra:Krad_2224, wei:EQG49_11970, reh:H16_B1699, pac:PPA0539, pak:HMPREF0675_3297

Subsystem: Drug metabolism - cytochrome P450